Arginine and proline metabolism in Lacticaseibacillus rhamnosus
Subsystem of Lactobacillus rhamnosus CRL1505 (Tjmoutinho/Lactobacillus), a genome-scale metabolic model of Lacticaseibacillus rhamnosus. It holds 12 reactions and 11 genes.
The model file names no subsystems; reactions are grouped by the subsystem or pathway that their identifiers have in BiGG, VMH, KEGG or MetaCyc, so a group may be only a fragment of its pathway.

1. ATP:L-glutamate 5-phosphotransferase (rxn00179_c), EC 2.7.2.11
   ATP + L-Glutamate ⇌ ADP + L-Glutamyl 5-phosphate  (cytosol)
   Genes: 1286405_._4_._peg_._1479 or 1286405_._4_._peg_._3277

2. L-glutamate-5-semialdehyde:NADP+ 5-oxidoreductase (phosphorylating) (rxn02373_c), EC 1.2.1.41
   NADPH + H+ + L-Glutamyl 5-phosphate → NADP + Phosphate + L-Glutamate5-semialdehyde  (cytosol)
   Genes: 1286405_._4_._peg_._1478 or 1286405_._4_._peg_._3276

3. L-glutamate 5-semialdehyde dehydratase (spontaneous) (rxn02374_c)
   L-Glutamate5-semialdehyde → H2O + H+ + 1-Pyrroline-5-carboxylate  (cytosol)

4. L-Proline:NADP+ 5-oxidoreductase (rxn00931_c), EC 1.5.1.2
   NADP + L-Proline ⇌ NADPH + 2 H+ + 1-Pyrroline-5-carboxylate  (cytosol)
   Genes: 1286405_._4_._peg_._981

5. L-Proline:NAD+ 5-oxidoreductase (rxn00929_c), EC 1.5.1.2
   NAD + L-Proline ⇌ NADH + 2 H+ + 1-Pyrroline-5-carboxylate  (cytosol)
   Genes: 1286405_._4_._peg_._981

6. L-Ornithine:2-oxo-acid aminotransferase (rxn00467_c), EC 2.6.1.13
   L-Glutamate + L-Glutamate5-semialdehyde → 2-Oxoglutarate + Ornithine  (cytosol)

7. L-ornithine carboxy-lyase (putrescine-forming) (rxn00470_c), EC 4.1.1.17
   Ornithine + H+ → CO2 + Putrescine  (cytosol)
   Genes: 1286405_._4_._peg_._819 or 1286405_._4_._peg_._2153

8. L-Arginine:4-aminobutanoate amidinotransferase (rxn01461_c), EC 2.1.4.1
   L-Arginine + GABA ⇌ Ornithine + 4-Guanidinobutanoate  (cytosol)
   Genes: 1286405_._4_._peg_._1842 or 1286405_._4_._peg_._2984

9. gamma-glutamyl-gamma aminobutyric acid dehydrogenase (rxn05127_c), EC 1.2.1.-
   H2O + NADP + gamma-glutamyl-gamma-butyraldehyde → NADPH + 2 H+ + gamma-Glutamyl-GABA  (cytosol)
   Genes: 1286405_._4_._peg_._2157

10. 4-Guanidinobutanamide amidohydrolase (rxn02275_c), EC 3.5.1.4
   H2O + 4-Guanidinobutanamide → NH3 + 4-Guanidinobutanoate  (cytosol)
   Genes: 1286405_._4_._peg_._2022

11. 4-aminobutanal:NAD+ 1-oxidoreductase (rxn01851_c), EC 1.2.1.-, 1.2.1.19, 1.2.1.3
   H2O + NAD + 4-Aminobutanal → NADH + 2 H+ + GABA  (cytosol)
   Genes: 1286405_._4_._peg_._2157

12. rxn05126 (rxn05126_c), EC 1.2.1.-
   H2O + NAD + gamma-glutamyl-gamma-butyraldehyde → NADH + 2 H+ + gamma-Glutamyl-GABA  (cytosol)
   Genes: 1286405_._4_._peg_._2157